One subsystem of BV (cumbof/muODE), a genome-scale metabolic model of an organism or community that the file does not name: 13 reactions and 9 genes.

1. Phosphoenolpyruvate:UDP-N-acetyl-D-glucosamine 1-carboxyvinyl-transferase, EC 2.5.1.7
   Phosphoenolpyruvate + UDP-N-acetylglucosamine -> Phosphate + UDP-N-acetylglucosamine enolpyruvate  (cytosol)
   Genes: CP000139_1_1677

2. UDP-N-acetylmuramate:NADP+ oxidoreductase, EC 1.3.1.98
   H+ + NADH + UDP-N-acetylglucosamine enolpyruvate -> NAD + UDP-MurNAc  (cytosol)
   Genes: CP000139_1_2255

3. UDP-N-acetylmuramate:L-alanine ligase (ADP-forming), EC 6.3.2.8
   ATP + L-Alanine + UDP-MurNAc -> H+ + Phosphate + ADP + UDP-N-acetylmuramoyl-L-alanine  (cytosol)
   Genes: CP000139_1_1421

4. UDP-N-acetylmuramoyl-L-alanine:D-glutamate ligase(ADP-forming), EC 6.3.2.9
   ATP + D-Glutamate + UDP-N-acetylmuramoyl-L-alanine -> H+ + Phosphate + ADP + UDP-N-acetylmuramoyl-L-alanyl-D-glutamate  (cytosol)
   Genes: CP000139_1_1424

5. UDP-N-acetylmuramoyl-L-alanyl-D-glutamate:(L)-meso-2,6-diaminoheptanedioate gamma-ligase (ADP-forming), EC 6.3.2.13
   ATP + meso-2,6-Diaminopimelate + UDP-N-acetylmuramoyl-L-alanyl-D-glutamate -> H+ + Phosphate + ADP + UDP-N-acetylmuramoyl-L-alanyl-D-gamma-glutamyl-meso-2-6-diaminopimelate  (cytosol)
   Genes: CP000139_1_1426

6. UDP-N-acetylmuramoyl-L-alanyl-D-glutamyl-meso-2,6-diaminoheptanedioate:D-alanyl-D-alanine ligase(ADP-forming), EC 6.3.2.10
   ATP + Ala-Ala + UDP-N-acetylmuramoyl-L-alanyl-D-gamma-glutamyl-meso-2-6-diaminopimelate -> H+ + Phosphate + ADP + UDP-N-acetylmuramoyl-L-alanyl-D-glutamyl-6-carboxy-L-lysyl-D-alanyl- D-alanine  (cytosol)
   Genes: CP000139_1_530

7. UDP-N-acetylmuramoyl-L-alanyl-gamma-D-glutamyl-meso-2,6-diaminopimeloyl-D-alanyl-D-alanine:undecaprenyl-phosphate phospho-N-acetylmuramoyl-pentapeptide-transferase, EC 2.7.8.13
   UDP-N-acetylmuramoyl-L-alanyl-D-glutamyl-6-carboxy-L-lysyl-D-alanyl- D-alanine + Undecaprenylphosphate <-> UMP + Undecaprenyl-diphospho-N-acetylmuramoyl-L-alanyl-D-glutamyl-meso-2-6-diaminopimeloyl-D-alanyl-D-alanine  (cytosol)
   Genes: CP000139_1_1425

8. UDPMurAc(oyl-L-Ala-D-gamma-Glu-L-Lys-D-Ala-D-Ala):undecaprenyl-phosphate phospho-N-acetylmuramoyl-pentapeptide-transferase, EC 2.7.8.13
   UDPMurAc(oyl-L-Ala-D-gamma-Glu-L-Lys-D-Ala-D-Ala) + Undecaprenylphosphate <-> UMP + MurAc(oyl-L-Ala-D-gamma-Glu-L-Lys-D-Ala-D-Ala)-diphospho- undecaprenol  (cytosol)
   Genes: CP000139_1_1425

9. UDP-N-acetyl-D-glucosamine:N-acetyl-alpha-D-muramyl(oyl-L-Ala-gamma-D-Glu-L-Lys-D-Ala-D-Ala)-diphosphoundecaprenol 4-beta-N-acetylglucosaminlytransferase, EC 2.4.1.227
   UDP-N-acetylglucosamine + MurAc(oyl-L-Ala-D-gamma-Glu-L-Lys-D-Ala-D-Ala)-diphospho- undecaprenol <-> UDP + Undecaprenyl-diphospho-N-acetylmuramoyl-(N-acetylglucosamine)-L-alanyl-gamma-D-glutamyl-L-lysyl-D-alanyl-D-alanine  (cytosol)
   Genes: CP000139_1_1422

10. UDP-N-acetyl-D-glucosamine:undecaprenyl-diphospho-N-acetylmuramoyl-L-alanyl-gamma-D-glutamyl-meso-2,6-diaminopimeloyl-D-alanyl-D-alanine 4-beta-N-acetylglucosaminlytransferase, EC 2.4.1.227
   UDP-N-acetylglucosamine + Undecaprenyl-diphospho-N-acetylmuramoyl-L-alanyl-D-glutamyl-meso-2-6-diaminopimeloyl-D-alanyl-D-alanine <-> UDP + Undecaprenyl-diphospho-N-acetylmuramoyl--N-acetylglucosamine-L-ala-D-glu-meso-2-6-diaminopimeloyl-D-ala-D-ala  (cytosol)
   Genes: CP000139_1_1422

11. UDP-N-acetylmuramate:NADP+ oxidoreductase, EC 1.3.1.98
   H+ + NADPH + UDP-N-acetylglucosamine enolpyruvate -> NADP + UDP-MurNAc  (cytosol)
   Genes: CP000139_1_2255

12. D-AlanineD-Alanine ligase (ADP-forming), EC 6.3.2.4
   ATP + 2 D-Alanine -> H+ + Phosphate + ADP + Ala-Ala  (cytosol)
   Genes: CP000139_1_562

13. UDP-N-acetylmuramoyl-L-alanyl-D-glutamyl-L-lysine:alanyl-D-alanine ligase (ADP-forming), EC 6.3.2.10
   ATP + Ala-Ala + UDP-N-acetylmuramoyl-L-alanyl-D-glutamyl-L-lysine -> H+ + Phosphate + ADP + UDP-N-acetylmuramoyl-L-alanyl-D-glutamyl-L-lysyl-D-alanyl-D-alanine  (cytosol)
   Genes: CP000139_1_530

Subsystem: PEPTIDOGLYCANSYN-PWY2